One subsystem of CH (cumbof/muODE), a genome-scale metabolic model of an organism or community that the file does not name: 21 reactions and 3 genes.

1. citrate hydroxymutase, EC 4.2.1.3
   Citrate <-> Isocitrate  (cytosol)
   Genes: CP036523_1_1921

2. Isocitrate:NADP+ oxidoreductase (decarboxylating), EC 1.1.1.42
   NADP + Isocitrate -> CO2 + NADPH + 2-Oxoglutarate  (cytosol)
   Genes: CP036523_1_1920

3. Isocitrate:NADP+ oxidoreductase (decarboxylating), EC 1.1.1.42
   NADP + Isocitrate <-> H+ + NADPH + Oxalosuccinate  (cytosol)
   Genes: CP036523_1_1920

4. oxalosuccinate carboxy-lyase (2-oxoglutarate-forming), EC 1.1.1.42
   H+ + Oxalosuccinate -> CO2 + 2-Oxoglutarate  (cytosol)
   Genes: CP036523_1_1920

5. Isocitrate:NADP+ oxidoreductase, EC 1.1.1.42
   NADP + D-threo-Isocitric acid <-> H+ + NADPH + Oxalosuccinate  (cytosol)
   Genes: CP036523_1_1920

6. Isocitrate:NADP+ oxidoreductase, EC 1.1.1.42
   NADP + D-erythro-Isocitric acid <-> H+ + NADPH + Oxalosuccinate  (cytosol)
   Genes: CP036523_1_1920

7. isocitrate hydro-lyase (cis-aconitate-forming), EC 4.2.1.3
   Isocitrate <-> H2O + cis-Aconitate  (cytosol)
   Genes: CP036523_1_1921

8. citrate hydro-lyase (cis-aconitate-forming), EC 4.2.1.3
   Citrate <-> H2O + cis-Aconitate  (cytosol)
   Genes: CP036523_1_1921

9. isocitrate hydro-lyase (cis-aconitate-forming), EC 4.2.1.3
   D-threo-Isocitric acid <-> H2O + cis-Aconitate  (cytosol)
   Genes: CP036523_1_1921

10. isocitrate hydro-lyase (cis-aconitate-forming), EC 4.2.1.3
   D-erythro-Isocitric acid <-> H2O + cis-Aconitate  (cytosol)
   Genes: CP036523_1_1921

11. citrate hydroxymutase, EC 4.2.1.3
   Citrate <-> D-threo-Isocitric acid  (cytosol)
   Genes: CP036523_1_1921

12. Isocitrate:NADP+ oxidoreductase (decarboxylating), EC 1.1.1.42
   NADP + D-threo-Isocitric acid -> CO2 + NADPH + 2-Oxoglutarate  (cytosol)
   Genes: CP036523_1_1920

13. citrate hydroxymutase, EC 4.2.1.3
   Citrate <-> D-erythro-Isocitric acid  (cytosol)
   Genes: CP036523_1_1921

14. Isocitrate:NADP+ oxidoreductase (decarboxylating), EC 1.1.1.42
   NADP + D-erythro-Isocitric acid -> CO2 + NADPH + 2-Oxoglutarate  (cytosol)
   Genes: CP036523_1_1920

15. fumarate reductase, EC 1.3.5.1
   Fumarate + Menaquinol 8 -> Succinate + Menaquinone 8  (cytosol)
   Genes: CP036523_1_1683

16. fumarate reductase complex (i.e. FRD, involved in anaerobic respiration, repressed in aerobic respiration), EC 1.3.5.1
   Succinate + Ubiquinone-8 -> Fumarate + Ubiquinol-8  (cytosol)
   Genes: CP036523_1_1683

17. fumarate reductase, EC 1.3.5.1
   Fumarate + 2-Demethylmenaquinol 8 -> Succinate + 2-Demethylmenaquinone 8  (cytosol)
   Genes: CP036523_1_1683

18. Succinic dehydrogenase, EC 1.3.5.1
   Succinate + Ubiquinone-6 -> Fumarate + Ubiquinol-6  (cytosol)
   Genes: CP036523_1_1683

19. fumarate reductase, EC 1.3.5.1
   Fumarate + Menaquinol6 -> Succinate + Menaquinone6  (cytosol)
   Genes: CP036523_1_1683

20. succinate dehydrogenase (menaquinol 7:0 proton), EC 1.3.5.1
   Fumarate [cytosol] + mql7 [extracellular space] <-> Succinate [cytosol] + Menaquinone 7 [extracellular space]
   Genes: CP036523_1_1683

21. succinate dehydrogenase (methylmenaquinol 7: 0proton), EC 1.3.5.1
   Fumarate [cytosol] + methymenaquinol 7 [extracellular space] -> Succinate [cytosol] + methylmenaquinone 7 [extracellular space]
   Genes: CP036523_1_1683

Subsystem: TCA cycle I (prokaryotic)